One subsystem of Path2Models BMID000000141705, a genome-scale metabolic model of Shewanella baltica (strain OS185): 5 reactions and 2 genes.
The model assigns no subsystems; reactions are grouped by the KEGG pathway of their KEGG reaction, so a group may be only a fragment of its pathway. Arrows are two-way because the pipeline did not curate directions.

1. Plasmanylcholine 2-acylhydrolase, EC 3.1.1.4
   1-alkyl-sn-glycero-3-phosphocholine + fatty acid anion <=> 2-acyl-1-alkyl-sn-glycero-3-phosphocholine + H2O  (intracellular)
   Genes: Shew185_0926
   KEGG R07387

2. Acyl-CoA:1-alkyl-sn-glycero-3-phosphocholine O-acyltransferase, EC 2.3.1.23, 2.3.1.63
   1-alkyl-sn-glycero-3-phosphocholine + acyl-CoA <=> CoA + 2-acyl-1-alkyl-sn-glycero-3-phosphocholine  (intracellular)
   Genes: Shew185_0926
   KEGG R03438

3. 1-Alkyl-2-acetyl-sn-glycero-3-phosphocholine acetohydrolase, EC 3.1.1.47
   H(+) + 1-alkyl-sn-glycero-3-phosphocholine + acetate <=> 1-alkyl-2-acetyl-sn-glycero-3-phosphocholine + H2O  (intracellular)
   Genes: MetaCyc_GJ99_2358_MONOMER
   KEGG R04452

4. Plasmenylethanolamine 2-acylhydrolase, EC 3.1.1.4
   1-(alk-1-enyl)-sn-glycero-3-phosphoethanolamine + fatty acid anion <=> 1-(alk-1-enyl)-2-acyl-sn-glycero-3-phosphoethanolamine + H2O  (intracellular)
   Genes: Shew185_0926
   KEGG R07379

5. Acyl-CoA:1-alkenylglycerophosphoethanolamine O-acyltransferase, EC 2.3.1.121
   CoA + 1-(alk-1-enyl)-2-acyl-sn-glycero-3-phosphoethanolamine <=> acyl-CoA + 1-(alk-1-enyl)-sn-glycero-3-phosphoethanolamine  (intracellular)
   Genes: Shew185_0926
   KEGG R04413

Genes: Shew185_0926, MetaCyc_GJ99_2358_MONOMER

Subsystem: Ether lipid metabolism